# RNA polymerase - Streptococcus pneumoniae P1031 (serotype 1)
KEGG pathway spp03020
Organism: Streptococcus pneumoniae P1031 (serotype 1) (Prokaryotes > Bacteria > Bacilli > Streptococcus)
The steps and any description are KEGG's general ones. This genome's genes are matched to them by orthology.
Class: Genetic Information Processing > Transcription

Genes:
rpoB (SPP_1981): DNA-directed RNA polymerase, beta subunit [K03043; EC 2.7.7.6]
rpoC (SPP_1980): DNA-directed RNA polymerase, beta' subunit [K03046; EC 2.7.7.6]
rpoA (SPP_0286): DNA-directed RNA polymerase, alpha subunit [K03040; EC 2.7.7.6]
SPP_1755: DNA-directed RNA polymerase omega chain [K03060; EC 2.7.7.6]
rpoE (SPP_0516): DNA-directed RNA polymerase, delta subunit [K03048]
